One subsystem of target_model_Cluster16_t1pks_otherks_t2pks (kaist-sbml/gem), a genome-scale metabolic model of an organism or community that the file does not name: 11 reactions and 9 genes.

reaction | equation | compartment | EC | gene rule | PMID
tetrapeptide L,D-carboxypeptidase | H2O + L-alanine-D-glutamate-meso-2,6-diaminoheptanedioate-D-alanine => D-Alanine + L-alanine-D-glutamate-meso-2,6-diaminoheptanedioate | cytoplasm | - | SAP1_RS10035 | -
L-alanyl-gamma-D-glutamyl-meso-diaminopimelate hydrolase | H2O + L-alanine-D-glutamate-meso-2,6-diaminoheptanedioate => meso-2,6-Diaminoheptanedioate + L-alanine-D-glutamate | cytoplasm | - | SAP1_RS16970 or SAP1_RS32475 | -
N-acetylglucosamine kinase | N-Acetyl-D-glucosamine + ATP => H+ + N-Acetyl-D-glucosamine 6-phosphate + ADP | cytoplasm | 2.7.1.59 | SAP1_RS20410 or SAP1_RS05930 or SAP1_RS36980 or SAP1_RS10465 | -
N-Acetyl-D-glucosamine(anhydrous)N-Acetylmuramyl-tetrapeptide L,D-carboxypeptidase | N-Acetyl-D-glucosamine(anhydrous)N-Acetylmuramyl-tetrapeptide + H2O => D-Alanine + N-Acetyl-D-glucosamine(anhydrous)N-Acetylmuramyl-tripeptide | cytoplasm | - | SAP1_RS10035 | -
anhydrous-N-Acetylmuramyl-tetrapeptide L,D-carboxypeptidase | H2O + 1,6-anhydrous-N-Acetylmuramyl-tetrapeptide => D-Alanine + 1,6-anhydrous-N-Acetylmuramyl-tripeptide | cytoplasm | - | SAP1_RS10035 | -
1,6-anhydrous-N-Acetylmuramate kinase | 1,6-anhydrous-N-Acetylmuramate + H2O + ATP => ADP + N-acetylmuramate 6-phosphate + H+ | cytoplasm | - | SAP1_RS09065 | -
murein D,D-endopeptidase (murein4px4p) | H2O + two disacharide linked murein units, tetrapeptide corsslinked tetrapeptide (A2pm->D-ala) (middle of chain) => two linked disacharide tetrapeptide murein units (uncrosslinked, middle of chain) | cytoplasm | - | SAP1_RS24155 | -
murein D,D-endopeptidase (murein3px4p) | two disacharide linked murein units, tripeptide crosslinked tetrapeptide (A2pm->D-ala) (middle of chain) + H2O => two linked disacharide tetrapeptide and tripeptide murein units (uncrosslinked, middle of chain) | cytoplasm | - | SAP1_RS24155 | -
murein D,D-endopeptidase (murein5px4p) | two disacharide linked murein units, pentapeptide crosslinked tetrapeptide (A2pm->D-ala) (middle of chain) + H2O => two linked disacharide pentapeptide and tetrapeptide murein units (uncrosslinked, middle of chain) | cytoplasm | - | SAP1_RS24155 | -
murein D,D-endopeptidase (murein4px4px4p) | three disacharide linked murein units (tetrapeptide crosslinked tetrapeptide (A2pm->D-ala) & tetrapeptide corsslinked tetrapeptide (A2pm->D-ala)) (middle of chain) + H2O => three disacharide linked murein units (tetrapeptide crosslinked tetrapeptide (A2pm->D-ala), one uncrosslinked tetrapaptide) (middle of chain) | cytoplasm | - | SAP1_RS24155 | -
UDP-N-acetylmuramoyl-L-alanyl-D-gamma-glutamyl-meso-2,6-diaminopimelate-D-alanine L,D-carboxypeptidase | UDP-N-acetylmuramoyl-L-alanyl-D-gamma-glutamyl-meso-2,6-diaminopimelate-D-alanine + H2O => D-Alanine + UDP-N-acetylmuramoyl-L-alanyl-D-gamma-glutamyl-meso-2,6-diaminopimelate | cytoplasm | - | SAP1_RS10035 | -

Genes: SAP1_RS10035, SAP1_RS20410, SAP1_RS05930, SAP1_RS36980, SAP1_RS10465, SAP1_RS09065, SAP1_RS16970, SAP1_RS32475, SAP1_RS24155

Subsystem: Murein Recycling